Riboflavin metabolism in Campylobacter jejuni
Subsystem of 2572075.3 (emmamglass/PATHGENN), a genome-scale metabolic model of Campylobacter jejuni. It holds 8 reactions and 7 genes.
The model file names no subsystems; reactions are grouped by the subsystem or pathway that their identifiers have in BiGG, VMH, KEGG or MetaCyc, so a group may be only a fragment of its pathway.
Gene identifiers with a prefix, such as cjy:QZ67_01752, appear to be sequence matches in KEGG and can belong to other species.

1. 5-Amino-6-(5-Phosphoribitylamino)Uracil:Nadp+ 1'-Oxidoreductase, EC 1.1.1.193
   NADP + 5-Amino-6--5-phosphoribitylaminouracil <=> NADPH + H+ + 5-Amino-6--5-phosphoribosylaminouracil  (cytosol)
   Genes: cjy:QZ67_01752

2. 3,4-Dihydroxy-2-butanone 4-phosphate synthase, EC 4.1.99.12
   D-Ribulose5-phosphate => 3-4-dihydroxy-2-butanone4-phosphate + Formate + H+  (cytosol)
   Genes: cje:Cj0572

3. 5-amino-6-(D-ribitylamino)uracil butanedionetransferase, EC 2.5.1.78
   4--1-D-Ribitylamino-5-aminouracil + 3-4-dihydroxy-2-butanone4-phosphate => 2 H2O + Phosphate + H+ + 6-7-Dimethyl-8--1-D-ribityllumazine  (cytosol)
   Genes: cje:Cj0383c

4. 6,7-Dimethyl-8-(1-D-ribityl)lumazine:6,7-dimethyl-8-(1-D-ribityl), EC 2.5.1.9
   2 6-7-Dimethyl-8--1-D-ribityllumazine + H+ => 4--1-D-Ribitylamino-5-aminouracil + Riboflavin  (cytosol)
   Genes: cjz:M635_01780

5. ATP:riboflavin 5'-phosphotransferase, EC 2.7.1.26
   Riboflavin + ATP <=> ADP + FMN  (cytosol)
   Genes: sbr:SY1_23010 or cje:Cj0589

6. ATP:FMN adenylyltransferase, EC 2.7.7.2
   ATP + FMN => PPi + FAD  (cytosol)
   Genes: sbr:SY1_23010 or cje:Cj0589

7. GTP 7,8-8,9-dihydrolase (diphosphate-forming), EC 3.5.4.25
   3 H2O + GTP => PPi + Formate + 3 H+ + 2,5-Diamino-6-(5'-phosphoribosylamino)-4-pyrimidineone  (cytosol)
   Genes: cje:Cj0572 or cjj:CJJ81176_1014

8. 2,5-Diamino-6-hydroxy-4-(5-phosphoribosylamino)-pyrimidine 2-aminohydrolase, EC 3.5.4.26
   2,5-Diamino-6-(5'-phosphoribosylamino)-4-pyrimidineone + H2O + H+ => 5-Amino-6--5-phosphoribosylaminouracil + NH3  (cytosol)
   Genes: cjy:QZ67_01752